De Novo Triacylglycerol Biosynthesis TG(21:0/i-21:0/19:0) (SMP0141957, PW143625)

Organism: Mus musculus
Category: Metabolite Pathway / Metabolic
Propagated by homology from PW036834

Summary:
A triglyceride (TG, triacylglycerol, TAG, or triacylglyceride) is an ester derived from glycerol and three fatty acids. Triglycerides are the main constituents of body fat in humans and other animals, as well as vegetable fat. They are also present in the blood to enable the bidirectional transference of adipose fat and blood glucose from the liver, and are a major component of human skin oils. (Wikipedia) De novo biosynthesis of triglycerides is also known as the phosphatidic acid pathway, and it is mainly associated with the liver and adipose tissue. All membrane-localized enzymes are coloured dark green in the image. First, dihydroxyacetone phosphate (or glycerone phosphate) from glycolysis is used by the cytosolic enzyme glycerol-3-phosphate dehydrogenase [NAD(+)] to synthesize sn-glycerol 3-phosphate. Second, the mitochondrial outer membrane enzyme glycerol-3-phosphate acyltransferase esterifies an acyl-group to the sn-1 position of sn-glycerol 3-phosphate to form 1-acyl-sn-glycerol 3-phosphate (lysophosphatidic acid or LPA). The next three steps are localized to the endoplasmic reticulum membrane. The enzyme 1-acyl-sn-glycerol-3-phosphate acyltransferase converts LPA into phosphatidic acid (1,2-diacyl-sn-glycerol 3-phosphate) by esterifying an acyl-group to the sn-2 position of the glycerol backbone. Next, magnesium-dependent phosphatidate phosphatase catalyzes the conversion of phosphatidic acid into diacylglycerol. Last, the enzyme diacylglycerol O-acyltransferase synthesizes triacylglycerol from diacylglycerol and a fatty acyl-CoA.

Reactions among these elements:
1. Dihydroxyacetone phosphate + NADH => Glycerol 3-phosphate + NAD; enzyme: Glycerol-3-phosphate dehydrogenase [NAD(+)], cytoplasmic (Gpd1)
2. Heneicosanoyl-CoA + Glycerol 3-phosphate => Coenzyme A + LysoPA(21:0/0:0); enzyme: Glycerol-3-phosphate acyltransferase (Gpam)
3. LysoPA(21:0/0:0) + Isoheneicosanoyl-CoA => Coenzyme A + PA(21:0/i-21:0); enzyme: 1-Acyl-sn-glycerol-3-phosphate acyltransferase (Agpat2)
4. PA(21:0/i-21:0) + Water => DG(21:0/i-21:0/0:0) + Phosphate; enzyme: Phosphatidate phosphatase (Lpin1)
5. DG(21:0/i-21:0/0:0) + Nonadecanoyl-CoA => TG(21:0/i-21:0/19:0) + Coenzyme A; enzyme: Diacylglycerol O-acyltransferase

Proteins:
Glycerol-3-phosphate dehydrogenase [NAD(+)], cytoplasmic (Gpd1, P13707); Glycerol-3-phosphate dehydrogenase [NAD(+)], cytoplasmic (Gpd1, Q5DTS5); Glycerol-3-phosphate acyltransferase; 1-acyl-sn-glycerol-3-phosphate acyltransferase

Genes in the diagram:
Gpam, Agpat1, Lpin1, Dgat1

Metabolites:
Coenzyme A; DG(21:0/i-21:0/0:0); Dihydroxyacetone phosphate; Glycerol 3-phosphate; Heneicosanoyl-CoA; Hydrogen Ion; Isoheneicosanoyl-CoA; LysoPA(21:0/0:0); NAD; NADH; Nonadecanoyl-CoA; PA(21:0/i-21:0); Phosphate; TG(21:0/i-21:0/19:0); Water

References:
PMID 3027100, PMID 3755721, PMID 3015943, PMID 1721057, PMID 16682971, PMID 16141072, PMID 9299423, PMID 14656967, PMID 15367102, PMID 11792863, PMID 11138012, PMID 9789033